Beta-alanine metabolism in Escherichia coli BCE006 MS 23
Subsystem of AGORA2 Escherichia coli BCE006 MS 23, a genome-scale metabolic model of Escherichia coli BCE006 MS 23, version 2.01. It holds 8 reactions and 14 genes.

1. Aminobutyraldehyde Dehydrogenase (ABUTD), EC 1.2.1.-, 1.2.1.19, 1.2.1.3
   4-Aminobutanal + H2O + NAD+ -> 4-Aminobutanoate + 2 H+ + NADH  (cytosol)
   Genes: (WP_000153502.1 or WP_000183980.1) or ECBCE006MS23_RS07930 or (ECBCE006MS23_RS19190 or WP_000799956.1)

2. 4-Aminobutyraldehyde:nad[c]+ oxidoreductase (ABUTR), EC 1.2.1.3
   4-Aminobutanal + H2O + NADP+ <-> 4-Aminobutanoate + 2 H+ + NADPH  (cytosol)
   Genes: WP_000153502.1 or WP_000183980.1

3. Aspartate 1-Decarboxylase (ASP1DC), EC 4.1.1.11, 4.1.1.15
   L-aspartate + H+ -> beta-alanine + CO2  (cytosol)
   Genes: 1125637.3.137.peg

4. beta-Alanyl-N(pai)-methyl-L-histidine hydrolase (BAMHH)
   Anserine + H2O <-> 3-Methylhistidine + beta-alanine  (cytosol)
   Genes: WP_000444561.1

5. N-(D-1-carboxyethyl)-beta-alanine:NAD+ oxidoreductase(beta-alanine-forming) (CEBALAOR)
   beta-Alanopine + H2O + NAD+ <-> beta-alanine + H+ + NADH + Pyruvate  (cytosol)
   Genes: ECBCE006MS23_RS00310 or WP_000624375.1

6. N-Acetyl-beta-alanine amidohydrolase (NABALAAH)
   H2O + N-Acetyl-beta-alanine <-> Acetate + beta-alanine  (cytosol)
   Genes: WP_000271174.1 or WP_001394874.1 or ECBCE006MS23_RS03520

7. beta-Alanyl-CoA cmmonia-lyase (BACOAAL)
   beta-Alanyl-CoA <-> H+ + Ammonium + acryloyl-CoA(4-)  (cytosol)
   Genes: ECBCE006MS23_RS22175 or WP_001406380.1

8. Beta-Aminopropion Aldehyde:NAD+ Oxidoreductase (BAMPPALDOX)
   beta-Aminopropion aldehyde + H2O + NAD+ -> beta-alanine + 2 H+ + NADH  (cytosol)
   Genes: WP_000153502.1 or WP_000183980.1